Organism: Bos taurus
Category: Metabolic

Summary
A triglyceride (TG, triacylglycerol, TAG, or triacylglyceride) is an ester derived from glycerol and three fatty acids. Triglycerides are the main constituents of body fat in humans and other animals, as well as vegetable fat. They are also present in the blood to enable the bidirectional transference of adipose fat and blood glucose from the liver, and are a major component of human skin oils (Wikipedia). De novo biosynthesis of triglycerides is also known as the phosphatidic acid pathway, and it is mainly associated with the liver and adipose tissue. All membrane-localized enzymes are coloured dark green in the image. First, dihydroxyacetone phosphate (or glycerone phosphate) from glycolysis is used by the cytosolic enzyme glycerol-3-phosphate dehydrogenase [NAD(+)] to synthesize sn-glycerol 3-phosphate. Second, the mitochondrial outer membrane enzyme glycerol-3-phosphate acyltransferase esterifies an acyl-group to the sn-1 position of sn-glycerol 3-phosphate to form 1-acyl-sn-glycerol 3-phosphate (lysophosphatidic acid or LPA). The next three steps are localized to the endoplasmic reticulum membrane. The enzyme 1-acyl-sn-glycerol-3-phosphate acyltransferase converts LPA into phosphatidic acid (1,2-diacyl-sn-glycerol 3-phosphate) by esterifying an acyl-group to the sn-2 position of the glycerol backbone. Next, magnesium-dependent phosphatidate phosphatase catalyzes the conversion of phosphatidic acid into diacylglycerol. Last, the enzyme diacylglycerol O-acyltransferase synthesizes triacylglycerol from diacylglycerol and a fatty acyl-CoA.

Steps
1. NADH + Dihydroxyacetone phosphate + Hydrogen Ion => NAD + Glycerol 3-phosphate; enzyme: Glycerol-3-phosphate dehydrogenase [NAD(+)], cytoplasmic (GPD1)
2. Glycerol 3-phosphate + cis-Vaccenoyl-CoA => Coenzyme A + LPA(18:1(11Z)/0:0); enzyme: Dihydroxyacetone phosphate acyltransferase (GNPAT)
3. Transport: LPA(18:1(11Z)/0:0) [Mitochondrial Outer Membrane] => LPA(18:1(11Z)/0:0) [Endoplasmic Reticulum Membrane]
4. Stearidonoyl-CoA + LPA(18:1(11Z)/0:0) => Coenzyme A + PA(18:1(11Z)/18:4(6Z,9Z,12Z,15Z)); enzyme: 1-acyl-sn-glycerol-3-phosphate acyltransferase alpha (AGPAT1)
5. Water + PA(18:1(11Z)/18:4(6Z,9Z,12Z,15Z)) => DG(18:1(11Z)/18:4(6Z,9Z,12Z,15Z)/0:0) + Phosphate; enzyme: Lipin 1 (LPIN1)
6. DG(18:1(11Z)/18:4(6Z,9Z,12Z,15Z)/0:0) + Eicosapentaenoyl-CoA => Coenzyme A + TG(18:1(11Z)/18:4(6Z,9Z,12Z,15Z)/20:5(5Z,8Z,11Z,14Z,17Z)); enzyme: Diacylglycerol O-acyltransferase 1 (DGAT1)

Linked pathways
Glycolysis via Dihydroxyacetone phosphate

Proteins
Glycerol-3-phosphate dehydrogenase [NAD(+)], cytoplasmic (GPD1, Q5EA88); Dihydroxyacetone phosphate acyltransferase (GNPAT, A4IF87); Lipin 1 (LPIN1, E1BPE8); Diacylglycerol O-acyltransferase 1 (DGAT1, Q8MK44); 1-acyl-sn-glycerol-3-phosphate acyltransferase alpha (AGPAT1, Q95JH2)

Metabolites
Coenzyme A; DG(18:1(11Z)/18:4(6Z,9Z,12Z,15Z)/0:0); Dihydroxyacetone phosphate; Eicosapentaenoyl-CoA; Glycerol 3-phosphate; Hydrogen Ion; LPA(18:1(11Z)/0:0); NAD; NADH; PA(18:1(11Z)/18:4(6Z,9Z,12Z,15Z)); Phosphate; Stearidonoyl-CoA; TG(18:1(11Z)/18:4(6Z,9Z,12Z,15Z)/20:5(5Z,8Z,11Z,14Z,17Z)); Water; cis-Vaccenoyl-CoA

Pathway: De Novo Triacylglycerol Biosynthesis TG(18:1(11Z)/18:4(6Z,9Z,12Z,15Z)/20:5(5Z,8Z,11Z,14Z,17Z)) (SMP0074962, PW075978)